Folate Metabolism in an organism or community that the file does not name
Subsystem of P2_A3 (Mvgnu/glyclact), a genome-scale metabolic model of an organism or community that the file does not name. It holds 9 reactions and 11 genes.
The model file names no subsystems; reactions are grouped by the subsystem or pathway that their identifiers have in BiGG, VMH, KEGG or MetaCyc, so a group may be only a fragment of its pathway.

- Glycolaldehyde + H2O + NAD+ -> Glycolate + 2 H+ + NADH in the cytosol. Glycolaldehyde dehydrogenase (EC 1.2.1.21), encoded by JCDJINHA_02896.
- 5-Formyltetrahydrofolate + H+ -> H2O + 5,10-Methenyltetrahydrofolate in the cytosol. Aminomethyltransferase (EC 2.1.2.10), encoded by JCDJINHA_01584.
- H2O + 5,10-Methenyltetrahydrofolate <-> 10-Formyltetrahydrofolate + H+ in the cytosol. Methenyltetrahydrofolate cyclohydrolase (EC 1.5.1.15, 3.5.4.9), encoded by JCDJINHA_02622.
- 10-Formyltetrahydrofolate + H2O -> Formate + H+ + 5,6,7,8-Tetrahydrofolate in the cytosol. Formyltetrahydrofolate deformylase (EC 3.5.1.10), encoded by JCDJINHA_03807.
- Glycine + NAD+ + 5,6,7,8-Tetrahydrofolate -> CO2 + 5,10-Methylenetetrahydrofolate + NADH + Ammonium in the cytosol. Glycine Cleavage System (EC 1.4.4.2, 1.8.1.4, 2.1.2.10), encoded by JCDJINHA_03263 or (JCDJINHA_01591 and JCDJINHA_01592 and JCDJINHA_01593 and JCDJINHA_03263).
- 5,10-Methylenetetrahydrofolate + NADP+ <-> 5,10-Methenyltetrahydrofolate + NADPH in the cytosol. Methylenetetrahydrofolate dehydrogenase (NADP) (EC 1.5.1.5), encoded by JCDJINHA_02622.
- H2O + 5,10-Methenyltetrahydrofolate -> 5-Formyltetrahydrofolate + H+ in the cytosol. Tetrahydrofolate aminomethyltransferase (EC 2.1.2.10), encoded by JCDJINHA_03932.
- 5,10-Methylenetetrahydrofolate + NAD+ -> 5,10-Methenyltetrahydrofolate + NADH in the cytosol. Methylenetetrahydrofolate dehydrogenase  NAD (EC 1.5.1.15), encoded by JCDJINHA_02046.
- 2 H+ + 5,10-Methylenetetrahydrofolate + NADH -> 5-Methyltetrahydrofolate + NAD+ in the cytosol. 5,10-methylenetetrahydrofolate reductase (NADH) (EC 1.5.1.20), encoded by JCDJINHA_04431.

Genes: JCDJINHA_01584, JCDJINHA_03807, JCDJINHA_02896, JCDJINHA_03263, JCDJINHA_01591, JCDJINHA_01592, JCDJINHA_01593, JCDJINHA_02622, JCDJINHA_02046, JCDJINHA_04431, JCDJINHA_03932